wProt1_new (hongzhonglu/digital_cell_course): Transport (part 30 of 30)
Organism: Saccharomyces cerevisiae S288C
4660 reactions and 561 genes.
The model file names no subsystems; reactions are grouped by the subsystem or pathway that their identifiers have in BiGG, VMH, KEGG or MetaCyc, so a group may be only a fragment of its pathway.

4477. CDP-ethanolamine transport, cytoplasm-ER membrane (r_3541)
   CDP-ethanolamine [cytosol] -> CDP-ethanolamine [erm]

4478. CDP-ethanolamine transport, cytoplasm-ER membrane (reversible) (r_3541_REV)
   CDP-ethanolamine [erm] -> CDP-ethanolamine [cytosol]

4479. CDP-choline transport, cytoplasm-ER membrane (r_3542)
   CDP-choline [cytosol] -> CDP-choline [erm]

4480. CDP-choline transport, cytoplasm-ER membrane (reversible) (r_3542_REV)
   CDP-choline [erm] -> CDP-choline [cytosol]

4481. Probable ATP-dependent permease (r_4174)
   cholesterol [er] -> cholesterol [erm]
   Genes: ADP1

4482. Probable ATP-dependent permease (reversible) (r_4174_REV)
   cholesterol [erm] -> cholesterol [er]
   Genes: ADP1

4483. Zinc transporter YKE4 (r_4194)
   Zn(2+) [cytosol] -> Zn(2+) [er]
   Genes: YKE4

4484. Zinc transporter YKE4 (reversible) (r_4194_REV)
   Zn(2+) [er] -> Zn(2+) [cytosol]
   Genes: YKE4

4485. Zinc transporter YKE4 (r_4195)
   Zn(2+) [mitochondrion] -> Zn(2+) [vacuole]
   Genes: ZRC1 or COT1

4486. Zinc transporter YKE4 (reversible) (r_4195_REV)
   Zn(2+) [vacuole] -> Zn(2+) [mitochondrion]
   Genes: ZRC1 or COT1

4487. Magnesium transporter MRS2, mitochondrial (RNA-splicing protein MRS2) (r_4327)
   Mg(2+) [cytosol] -> Mg(2+) [mitochondrion]
   Genes: MRS2 or MFM1

4488. Magnesium transporter MRS2, mitochondrial (RNA-splicing protein MRS2) (reversible) (r_4327_REV)
   Mg(2+) [mitochondrion] -> Mg(2+) [cytosol]
   Genes: MRS2 or MFM1

4489. Iron-sulfur clusters transporter ATM1, mitochondrial (r_4337)
   ATP [mitochondrion] + H2O [mitochondrion] + porphyrin [mitochondrion] -> ADP [mitochondrion] + H+ [mitochondrion] + phosphate [mitochondrion] + porphyrin [cytosol]
   Genes: ATM1

4490. Iron-sulfur clusters transporter ATM1, mitochondrial (reversible) (r_4337_REV)
   ADP [mitochondrion] + H+ [mitochondrion] + phosphate [mitochondrion] + porphyrin [cytosol] -> ATP [mitochondrion] + H2O [mitochondrion] + porphyrin [mitochondrion]
   Genes: ATM1

4491. glycerol 2-phosphate(2-) transport (r_4341)
   glycerol 2-phosphate(2-) [extracellular space] -> glycerol 2-phosphate(2-) [cytosol]

4492. glycerol 2-phosphate(2-) transport (reversible) (r_4341_REV)
   glycerol 2-phosphate(2-) [cytosol] -> glycerol 2-phosphate(2-) [extracellular space]

4493. L-Threonine phosphate transport in via proton symport (r_4343)
   H+ [extracellular space] + O-phospho-L-threonine [extracellular space] -> H+ [cytosol] + O-phospho-L-threonine [cytosol]

4494. L-Threonine phosphate transport in via proton symport (reversible) (r_4343_REV)
   H+ [cytosol] + O-phospho-L-threonine [cytosol] -> H+ [extracellular space] + O-phospho-L-threonine [extracellular space]

4495. Guanosine transport via proton symport (r_4346)
   H+ [extracellular space] + guanosine 2'-monophosphate [extracellular space] -> H+ [cytosol] + guanosine 2'-monophosphate [cytosol]

4496. Guanosine transport via proton symport (reversible) (r_4346_REV)
   H+ [cytosol] + guanosine 2'-monophosphate [cytosol] -> H+ [extracellular space] + guanosine 2'-monophosphate [extracellular space]

4497. Guanosine transport via proton symport(for 3'-GMP) (r_4348)
   H+ [extracellular space] + 3'-GMP [extracellular space] -> H+ [cytosol] + 3'-GMP [cytosol]

4498. Guanosine transport via proton symport(for 3'-GMP) (reversible) (r_4348_REV)
   H+ [cytosol] + 3'-GMP [cytosol] -> H+ [extracellular space] + 3'-GMP [extracellular space]

4499. 2-Phosphoglycolate transport in/out via proton symport (r_4349)
   H+ [extracellular space] + 2-phosphoglycolate [extracellular space] -> H+ [cytosol] + 2-phosphoglycolate [cytosol]

4500. 2-Phosphoglycolate transport in/out via proton symport (reversible) (r_4349_REV)
   H+ [cytosol] + 2-phosphoglycolate [cytosol] -> H+ [extracellular space] + 2-phosphoglycolate [extracellular space]

4501. cysteamine S-phosphate transport via proton symport (r_4352)
   cysteamine S-phosphate [extracellular space] -> cysteamine S-phosphate [cytosol]

4502. cysteamine S-phosphate transport via proton symport (reversible) (r_4352_REV)
   cysteamine S-phosphate [cytosol] -> cysteamine S-phosphate [extracellular space]

4503. 2-aminobutyrate transport (r_4356)
   H+ [extracellular space] + 2-aminobutanoate [extracellular space] -> H+ [cytosol] + 2-aminobutanoate [cytosol]

4504. 2-aminobutyrate transport (reversible) (r_4356_REV)
   H+ [cytosol] + 2-aminobutanoate [cytosol] -> H+ [extracellular space] + 2-aminobutanoate [extracellular space]

4505. Uridine 2'-phosphate transport in via proton symport (r_4358)
   H+ [extracellular space] + uridine 2'-phosphate [extracellular space] -> H+ [cytosol] + uridine 2'-phosphate [cytosol]

4506. Uridine 2'-phosphate transport in via proton symport (reversible) (r_4358_REV)
   H+ [cytosol] + uridine 2'-phosphate [cytosol] -> H+ [extracellular space] + uridine 2'-phosphate [extracellular space]

4507. 3'-UMP transport in via proton symport (r_4360)
   H+ [extracellular space] + 3'-UMP [extracellular space] -> H+ [cytosol] + 3'-UMP [cytosol]

4508. 3'-UMP transport in via proton symport (reversible) (r_4360_REV)
   H+ [cytosol] + 3'-UMP [cytosol] -> H+ [extracellular space] + 3'-UMP [extracellular space]

4509. Gly-Met transport via proton symport (r_4361)
   H+ [extracellular space] + Gly-Met [extracellular space] -> H+ [cytosol] + Gly-Met [cytosol]

4510. Gly-Met transport via proton symport (r_4423)
   H+ [cytosol] + Gly-Met [cytosol] -> H+ [vacuole] + Gly-Met [vacuole]

4511. Gly-Met transport via proton symport (reversible) (r_4423_REV)
   H+ [vacuole] + Gly-Met [vacuole] -> H+ [cytosol] + Gly-Met [cytosol]

4512. Gly-Met transport via proton symport (reversible) (r_4361_REV)
   H+ [cytosol] + Gly-Met [cytosol] -> H+ [extracellular space] + Gly-Met [extracellular space]

4513. N-phosphocreatine transport (r_4364)
   H+ [extracellular space] + N-phosphocreatine [extracellular space] -> H+ [cytosol] + N-phosphocreatine [cytosol]

4514. N-phosphocreatine transport (reversible) (r_4364_REV)
   H+ [cytosol] + N-phosphocreatine [cytosol] -> H+ [extracellular space] + N-phosphocreatine [extracellular space]

4515. creatinine transport (r_4365)
   H+ [extracellular space] + creatinine [extracellular space] -> H+ [cytosol] + creatinine [cytosol]

4516. creatinine transport (reversible) (r_4365_REV)
   H+ [cytosol] + creatinine [cytosol] -> H+ [extracellular space] + creatinine [extracellular space]

4517. L-arginine phosphate transport in/out via proton symport (r_4367)
   H+ [extracellular space] + N(omega)-phospho-L-arginine [extracellular space] -> H+ [cytosol] + N(omega)-phospho-L-arginine [cytosol]

4518. L-arginine phosphate transport in/out via proton symport (reversible) (r_4367_REV)
   H+ [cytosol] + N(omega)-phospho-L-arginine [cytosol] -> H+ [extracellular space] + N(omega)-phospho-L-arginine [extracellular space]

4519. Tripolyphosphate transport in via proton symport (r_4369)
   H+ [extracellular space] + triphosphate [extracellular space] -> H+ [cytosol] + triphosphate [cytosol]

4520. Tripolyphosphate transport in via proton symport (reversible) (r_4369_REV)
   H+ [cytosol] + triphosphate [cytosol] -> H+ [extracellular space] + triphosphate [extracellular space]

4521. Cytidine- 2'- Monophosphate transport in via proton symport (r_4371)
   H+ [extracellular space] + cytidine 2'-phosphate [extracellular space] -> H+ [cytosol] + cytidine 2'-phosphate [cytosol]

4522. Cytidine- 2'- Monophosphate transport in via proton symport (reversible) (r_4371_REV)
   H+ [cytosol] + cytidine 2'-phosphate [cytosol] -> H+ [extracellular space] + cytidine 2'-phosphate [extracellular space]

4523. 2',3'-Cyclic UMP transport in via proton symport (r_4373)
   H+ [extracellular space] + 2',3'-cyclic UMP [extracellular space] -> H+ [cytosol] + 2',3'-cyclic UMP [cytosol]

4524. 2',3'-Cyclic UMP transport in via proton symport (reversible) (r_4373_REV)
   H+ [cytosol] + 2',3'-cyclic UMP [cytosol] -> H+ [extracellular space] + 2',3'-cyclic UMP [extracellular space]

4525. 3-Sulfino-L-alanine transport via proton antiport (r_4375)
   H+ [extracellular space] + 3-sulfino-L-alanine [extracellular space] -> H+ [cytosol] + 3-sulfino-L-alanine [cytosol]

4526. 3-Sulfino-L-alanine transport via proton antiport (reversible) (r_4375_REV)
   H+ [cytosol] + 3-sulfino-L-alanine [cytosol] -> H+ [extracellular space] + 3-sulfino-L-alanine [extracellular space]

4527. 3AMP transport via diffusion (extracellular to periplasm) (r_4377)
   3'-AMP [extracellular space] -> 3'-AMP [cytosol]

4528. 3AMP transport via diffusion (extracellular to periplasm) (reversible) (r_4377_REV)
   3'-AMP [cytosol] -> 3'-AMP [extracellular space]

4529. Palatinose transport in via proton symport (r_4379)
   H+ [extracellular space] + 6-O-alpha-D-glucopyranosyl-D-fructofuranose [extracellular space] -> H+ [cytosol] + 6-O-alpha-D-glucopyranosyl-D-fructofuranose [cytosol]

4530. Palatinose transport in via proton symport (reversible) (r_4379_REV)
   H+ [cytosol] + 6-O-alpha-D-glucopyranosyl-D-fructofuranose [cytosol] -> H+ [extracellular space] + 6-O-alpha-D-glucopyranosyl-D-fructofuranose [extracellular space]

4531. Acetylcysteine transport via proton symport (r_4381)
   H+ [extracellular space] + N-acetyl-L-cysteine [extracellular space] -> H+ [cytosol] + N-acetyl-L-cysteine [cytosol]

4532. Acetylcysteine transport via proton symport (reversible) (r_4381_REV)
   H+ [cytosol] + N-acetyl-L-cysteine [cytosol] -> H+ [extracellular space] + N-acetyl-L-cysteine [extracellular space]

4533. 5-Dehydro-D-gluconate transport via proton symport (r_4385)
   H+ [extracellular space] + 5-dehydro-D-gluconate [extracellular space] -> H+ [cytosol] + 5-dehydro-D-gluconate [cytosol]

4534. 5-Dehydro-D-gluconate transport via proton symport (reversible) (r_4385_REV)
   H+ [cytosol] + 5-dehydro-D-gluconate [cytosol] -> H+ [extracellular space] + 5-dehydro-D-gluconate [extracellular space]

4535. ala-L-asp-L transport via proton symport (r_4387)
   H+ [extracellular space] + Ala-Asp [extracellular space] -> H+ [cytosol] + Ala-Asp [cytosol]

4536. ala-L-asp-L transport via proton symport (r_4431)
   H+ [cytosol] + Ala-Asp [cytosol] -> H+ [vacuole] + Ala-Asp [vacuole]

4537. ala-L-asp-L transport via proton symport (reversible) (r_4431_REV)
   H+ [vacuole] + Ala-Asp [vacuole] -> H+ [cytosol] + Ala-Asp [cytosol]

4538. ala-L-asp-L transport via proton symport (reversible) (r_4387_REV)
   H+ [cytosol] + Ala-Asp [cytosol] -> H+ [extracellular space] + Ala-Asp [extracellular space]

4539. 2',3'-Cyclic CMP transport in via proton symport (r_4389)
   H+ [extracellular space] + 2',3'-cyclic CMP [extracellular space] -> H+ [cytosol] + 2',3'-cyclic CMP [cytosol]

4540. 2',3'-Cyclic CMP transport in via proton symport (reversible) (r_4389_REV)
   H+ [cytosol] + 2',3'-cyclic CMP [cytosol] -> H+ [extracellular space] + 2',3'-cyclic CMP [extracellular space]

4541. alpha-Methyl-D-glucoside transport via proton symport (r_4392)
   H+ [extracellular space] + methyl alpha-D-glucopyranoside [extracellular space] -> H+ [cytosol] + methyl alpha-D-glucopyranoside [cytosol]

4542. alpha-Methyl-D-glucoside transport via proton symport (reversible) (r_4392_REV)
   H+ [cytosol] + methyl alpha-D-glucopyranoside [cytosol] -> H+ [extracellular space] + methyl alpha-D-glucopyranoside [extracellular space]

4543. D-tagatose uptake via diffusion (r_4395)
   D-tagatose [extracellular space] -> D-tagatose [cytosol]

4544. D-tagatose uptake via diffusion (reversible) (r_4395_REV)
   D-tagatose [cytosol] -> D-tagatose [extracellular space]

4545. Ala-Gln transport via proton symport (r_4398)
   H+ [extracellular space] + Ala-Gln [extracellular space] -> H+ [cytosol] + Ala-Gln [cytosol]

4546. Ala-Gln transport via proton symport (r_4426)
   H+ [cytosol] + Ala-Gln [cytosol] -> H+ [vacuole] + Ala-Gln [vacuole]

4547. Ala-Gln transport via proton symport (reversible) (r_4426_REV)
   H+ [vacuole] + Ala-Gln [vacuole] -> H+ [cytosol] + Ala-Gln [cytosol]

4548. Ala-Gln transport via proton symport (reversible) (r_4398_REV)
   H+ [cytosol] + Ala-Gln [cytosol] -> H+ [extracellular space] + Ala-Gln [extracellular space]

4549. L-alanyl-L-glutamate transport in via proton symport (r_4399)
   H+ [cytosol] + Ala-Glu [cytosol] -> H+ [vacuole] + Ala-Glu [vacuole]

4550. L-alanyl-L-glutamate transport in via proton symport (reversible) (r_4399_REV)
   H+ [vacuole] + Ala-Glu [vacuole] -> H+ [cytosol] + Ala-Glu [cytosol]

4551. L-alanyl-L-glutamate transport in via proton symport (reversible) (r_4408_REV)
   H+ [cytosol] + Ala-Glu [cytosol] -> H+ [extracellular space] + Ala-Glu [extracellular space]

4552. L-alanyl-L-glutamate transport in via proton symport (r_4408)
   H+ [extracellular space] + Ala-Glu [extracellular space] -> H+ [cytosol] + Ala-Glu [cytosol]

4553. Ala-Thr transport via proton symport (r_4401)
   H+ [cytosol] + Ala-Thr [cytosol] -> H+ [vacuole] + Ala-Thr [vacuole]

4554. Ala-Thr transport via proton symport (reversible) (r_4401_REV)
   H+ [vacuole] + Ala-Thr [vacuole] -> H+ [cytosol] + Ala-Thr [cytosol]

4555. Ala-Thr transport via proton symport (extracellular to cytosol) (reversible) (r_4402_REV)
   H+ [cytosol] + Ala-Thr [cytosol] -> H+ [extracellular space] + Ala-Thr [extracellular space]

4556. Ala-Thr transport via proton symport (extracellular to cytosol) (r_4402)
   H+ [extracellular space] + Ala-Thr [extracellular space] -> H+ [cytosol] + Ala-Thr [cytosol]

4557. Gly-Asn transport via proton symport (extracellular to cytosol) (r_4404)
   H+ [extracellular space] + Gly-Asn [extracellular space] -> H+ [cytosol] + Gly-Asn [cytosol]

4558. Gly-Asn transport via proton symport (r_4479)
   H+ [cytosol] + Gly-Asn [cytosol] -> H+ [vacuole] + Gly-Asn [vacuole]

4559. Gly-Asn transport via proton symport (reversible) (r_4479_REV)
   H+ [vacuole] + Gly-Asn [vacuole] -> H+ [cytosol] + Gly-Asn [cytosol]

4560. Gly-Asn transport via proton symport (extracellular to cytosol) (reversible) (r_4404_REV)
   H+ [cytosol] + Gly-Asn [cytosol] -> H+ [extracellular space] + Gly-Asn [extracellular space]

4561. glycerol 1-phosphate transport (r_4405)
   glycerol 1-phosphate [extracellular space] -> glycerol 1-phosphate [cytosol]

4562. glycerol 1-phosphate transport (reversible) (r_4405_REV)
   glycerol 1-phosphate [cytosol] -> glycerol 1-phosphate [extracellular space]

4563. D-O-Phosphoserine transport in/out via proton symport (r_4406)
   H+ [extracellular space] + O-phosphonatooxy-D-serine(2-) [extracellular space] -> H+ [cytosol] + O-phosphonatooxy-D-serine(2-) [cytosol]

4564. D-O-Phosphoserine transport in/out via proton symport (reversible) (r_4406_REV)
   H+ [cytosol] + O-phosphonatooxy-D-serine(2-) [cytosol] -> H+ [extracellular space] + O-phosphonatooxy-D-serine(2-) [extracellular space]

4565. L-Cysteate transport via proton symport (r_4419)
   H+ [extracellular space] + L-cysteate [extracellular space] -> H+ [cytosol] + L-cysteate [cytosol]

4566. L-Cysteate transport via proton symport (reversible) (r_4419_REV)
   H+ [cytosol] + L-cysteate [cytosol] -> H+ [extracellular space] + L-cysteate [extracellular space]

4567. 2-Hydroxyethanesulfonate transport via proton symport (r_4421)
   H+ [extracellular space] + 2-hydroxyethane-1-sulfonate [extracellular space] -> H+ [cytosol] + 2-hydroxyethane-1-sulfonate [cytosol]

4568. 2-Hydroxyethanesulfonate transport via proton symport (reversible) (r_4421_REV)
   H+ [cytosol] + 2-hydroxyethane-1-sulfonate [cytosol] -> H+ [extracellular space] + 2-hydroxyethane-1-sulfonate [extracellular space]

4569. 3-Oxalomalate transport via proton symport (r_4422)
   H+ [extracellular space] + 3-oxalomalate(3-) [extracellular space] -> H+ [cytosol] + 3-oxalomalate(3-) [cytosol]

4570. 3-Oxalomalate transport via proton symport (reversible) (r_4422_REV)
   H+ [cytosol] + 3-oxalomalate(3-) [cytosol] -> H+ [extracellular space] + 3-oxalomalate(3-) [extracellular space]

4571. Gly-Gln transport via proton symport (r_4424)
   H+ [extracellular space] + Gly-Gln [extracellular space] -> H+ [cytosol] + Gly-Gln [cytosol]

4572. Gly-Gln transport via proton symport (r_4425)
   H+ [cytosol] + Gly-Gln [cytosol] -> H+ [vacuole] + Gly-Gln [vacuole]

4573. Gly-Gln transport via proton symport (reversible) (r_4425_REV)
   H+ [vacuole] + Gly-Gln [vacuole] -> H+ [cytosol] + Gly-Gln [cytosol]

4574. Gly-Gln transport via proton symport (reversible) (r_4424_REV)
   H+ [cytosol] + Gly-Gln [cytosol] -> H+ [extracellular space] + Gly-Gln [extracellular space]

4575. N-Acetylmethionine transport via proton symport (r_4427)
   H+ [extracellular space] + N(alpha)-acetyl-L-methionine [extracellular space] -> H+ [cytosol] + N(alpha)-acetyl-L-methionine [cytosol]

4576. N-Acetylmethionine transport via proton symport (reversible) (r_4427_REV)
   H+ [cytosol] + N(alpha)-acetyl-L-methionine [cytosol] -> H+ [extracellular space] + N(alpha)-acetyl-L-methionine [extracellular space]

4577. Phosphotyrosine transport via proton symport (r_4428)
   H+ [extracellular space] + O(4)-phospho-L-tyrosine [extracellular space] -> H+ [cytosol] + O(4)-phospho-L-tyrosine [cytosol]

4578. Phosphotyrosine transport via proton symport (reversible) (r_4428_REV)
   H+ [cytosol] + O(4)-phospho-L-tyrosine [cytosol] -> H+ [extracellular space] + O(4)-phospho-L-tyrosine [extracellular space]

4579. Ala-His transport via proton symport (r_4429)
   H+ [extracellular space] + Ala-His [extracellular space] -> H+ [cytosol] + Ala-His [cytosol]

4580. Ala-His transport via proton symport (r_4430)
   H+ [cytosol] + Ala-His [cytosol] -> H+ [vacuole] + Ala-His [vacuole]

4581. Ala-His transport via proton symport (reversible) (r_4430_REV)
   H+ [vacuole] + Ala-His [vacuole] -> H+ [cytosol] + Ala-His [cytosol]

4582. Ala-His transport via proton symport (reversible) (r_4429_REV)
   H+ [cytosol] + Ala-His [cytosol] -> H+ [extracellular space] + Ala-His [extracellular space]

4583. thymidine 3-monophosphate transport (r_4433)
   thymidine 3'-monophosphate [extracellular space] -> thymidine 3'-monophosphate [cytosol]

4584. thymidine 3-monophosphate transport (reversible) (r_4433_REV)
   thymidine 3'-monophosphate [cytosol] -> thymidine 3'-monophosphate [extracellular space]

4585. thymidine 5-monophosphate transport (r_4434)
   thymidine 5'-monophosphate [extracellular space] -> thymidine 5'-monophosphate [cytosol]

4586. thymidine 5-monophosphate transport (reversible) (r_4434_REV)
   thymidine 5'-monophosphate [cytosol] -> thymidine 5'-monophosphate [extracellular space]

4587. Gly-Glu transport via proton symport (extracellular to cytosol) (r_4437)
   H+ [extracellular space] + Gly-Glu [extracellular space] -> H+ [cytosol] + Gly-Glu [cytosol]

4588. Gly-Glu transport via proton symport (cytosol to vacuole) (r_4438)
   H+ [cytosol] + Gly-Glu [cytosol] -> H+ [vacuole] + Gly-Glu [vacuole]

4589. Gly-Glu transport via proton symport (cytosol to vacuole) (reversible) (r_4438_REV)
   H+ [vacuole] + Gly-Glu [vacuole] -> H+ [cytosol] + Gly-Glu [cytosol]

4590. Gly-Glu transport via proton symport (extracellular to cytosol) (reversible) (r_4437_REV)
   H+ [cytosol] + Gly-Glu [cytosol] -> H+ [extracellular space] + Gly-Glu [extracellular space]

4591. 23cGMP transport via diffusion (extracellular to periplasm) (r_4443)
   2',3'-cyclic GMP [extracellular space] -> 2',3'-cyclic GMP [cytosol]

4592. 23cGMP transport via diffusion (extracellular to periplasm) (reversible) (r_4443_REV)
   2',3'-cyclic GMP [cytosol] -> 2',3'-cyclic GMP [extracellular space]

4593. D-Glycerate 2-phosphate transport in/out via proton symport (r_4444)
   H+ [extracellular space] + 2-phospho-D-glyceric acid [extracellular space] -> 2-phospho-D-glyceric acid [cytosol] + H+ [cytosol]

4594. D-Glycerate 2-phosphate transport in/out via proton symport (reversible) (r_4444_REV)
   2-phospho-D-glyceric acid [cytosol] + H+ [cytosol] -> H+ [extracellular space] + 2-phospho-D-glyceric acid [extracellular space]

4595. 3-Phospho-D-glycerate transport in/out via proton symport (r_4445)
   H+ [extracellular space] + 3-phosphonato-D-glycerate(3-) [extracellular space] -> 3-phosphonato-D-glycerate(3-) [cytosol] + H+ [cytosol]

4596. 3-Phospho-D-glycerate transport in/out via proton symport (reversible) (r_4445_REV)
   3-phosphonato-D-glycerate(3-) [cytosol] + H+ [cytosol] -> H+ [extracellular space] + 3-phosphonato-D-glycerate(3-) [extracellular space]

4597. D-glucose 1-phosphate transport via diffusion (r_4446)
   D-glucose 1-phosphate [extracellular space] -> D-glucose 1-phosphate [cytosol]

4598. D-glucose 1-phosphate transport via diffusion (reversible) (r_4446_REV)
   D-glucose 1-phosphate [cytosol] -> D-glucose 1-phosphate [extracellular space]

4599. carbamoyl phosphate nuclear transport via diffusion (r_4447)
   carbamoyl phosphate [extracellular space] -> carbamoyl phosphate [cytosol]

4600. carbamoyl phosphate nuclear transport via diffusion (reversible) (r_4447_REV)
   carbamoyl phosphate [cytosol] -> carbamoyl phosphate [extracellular space]

4601. O-Phospho-L-serine transport in via proton symport (r_4450)
   H+ [extracellular space] + 3-phospho-serine [extracellular space] -> 3-phospho-serine [cytosol] + H+ [cytosol]

4602. O-Phospho-L-serine transport in via proton symport (reversible) (r_4450_REV)
   3-phospho-serine [cytosol] + H+ [cytosol] -> H+ [extracellular space] + 3-phospho-serine [extracellular space]

4603. D-glucose 6-phosphate transport (r_4453)
   D-glucose 6-phosphate [extracellular space] -> D-glucose 6-phosphate [cytosol]

4604. D-glucose 6-phosphate transport (reversible) (r_4453_REV)
   D-glucose 6-phosphate [cytosol] -> D-glucose 6-phosphate [extracellular space]

4605. Mannose 6-phosphate transport via diffusion (extracellular to periplasm) (r_4456)
   D-mannose 6-phosphate [extracellular space] -> D-mannose 6-phosphate [cytosol]

4606. Mannose 6-phosphate transport via diffusion (extracellular to periplasm) (reversible) (r_4456_REV)
   D-mannose 6-phosphate [cytosol] -> D-mannose 6-phosphate [extracellular space]

4607. O-Phosphoryl-Ethanolamine transport in via proton symport (r_4457)
   H+ [extracellular space] + O-phosphoethanolamine [extracellular space] -> H+ [cytosol] + O-phosphoethanolamine [cytosol]

4608. O-Phosphoryl-Ethanolamine transport in via proton symport (reversible) (r_4457_REV)
   H+ [cytosol] + O-phosphoethanolamine [cytosol] -> H+ [extracellular space] + O-phosphoethanolamine [extracellular space]

4609. 6-Phospho-D-gluconate transport in/out via proton symport (r_4458)
   H+ [extracellular space] + 6-phospho-D-gluconate [extracellular space] -> 6-phospho-D-gluconate [cytosol] + H+ [cytosol]

4610. 6-Phospho-D-gluconate transport in/out via proton symport (reversible) (r_4458_REV)
   6-phospho-D-gluconate [cytosol] + H+ [cytosol] -> H+ [extracellular space] + 6-phospho-D-gluconate [extracellular space]

4611. MAN1P transport in/out via proton symport (r_4459)
   H+ [extracellular space] + D-mannose 1-phosphate [extracellular space] -> D-mannose 1-phosphate [cytosol] + H+ [cytosol]

4612. MAN1P transport in/out via proton symport (reversible) (r_4459_REV)
   D-mannose 1-phosphate [cytosol] + H+ [cytosol] -> H+ [extracellular space] + D-mannose 1-phosphate [extracellular space]

4613. Choline phosphate intracellular transport (r_4461)
   choline phosphate [extracellular space] -> choline phosphate [cytosol]

4614. Choline phosphate intracellular transport (reversible) (r_4461_REV)
   choline phosphate [cytosol] -> choline phosphate [extracellular space]

4615. 23cAMP transport via diffusion (extracellular to periplasm) (r_4464)
   2',3'-cyclic AMP [extracellular space] -> 2',3'-cyclic AMP [cytosol]

4616. 23cAMP transport via diffusion (extracellular to periplasm) (reversible) (r_4464_REV)
   2',3'-cyclic AMP [cytosol] -> 2',3'-cyclic AMP [extracellular space]

4617. Adenosine- 2'-Monophosphate transport in via proton symport (r_4465)
   H+ [extracellular space] + adenosine 2'-phosphate [extracellular space] -> adenosine 2'-phosphate [cytosol] + H+ [cytosol]

4618. Adenosine- 2'-Monophosphate transport in via proton symport (reversible) (r_4465_REV)
   adenosine 2'-phosphate [cytosol] + H+ [cytosol] -> H+ [extracellular space] + adenosine 2'-phosphate [extracellular space]

4619. D-glucosamine transport via diffusion (extracellular to periplasm) (r_4467)
   D-Glucosamine [extracellular space] -> D-Glucosamine [cytosol]

4620. D-glucosamine transport via diffusion (extracellular to periplasm) (reversible) (r_4467_REV)
   D-Glucosamine [cytosol] -> D-Glucosamine [extracellular space]

4621. 2-deoxy-D-ribose transport (r_4468)
   2-deoxy-D-ribose [extracellular space] -> 2-deoxy-D-ribose [cytosol]

4622. 2-deoxy-D-ribose transport (reversible) (r_4468_REV)
   2-deoxy-D-ribose [cytosol] -> 2-deoxy-D-ribose [extracellular space]

4623. L-Citrulline transport in via proton symport (r_4469)
   H+ [extracellular space] + L-citrulline [extracellular space] -> H+ [cytosol] + L-citrulline [cytosol]

4624. L-Citrulline transport in via proton symport (reversible) (r_4469_REV)
   H+ [cytosol] + L-citrulline [cytosol] -> H+ [extracellular space] + L-citrulline [extracellular space]

4625. Dihydroxyacetone transport via facilitated diffusion (r_4470)
   glycerone [extracellular space] -> glycerone [cytosol]

4626. Dihydroxyacetone transport via facilitated diffusion (reversible) (r_4470_REV)
   glycerone [cytosol] -> glycerone [extracellular space]

4627. Lipoamide transport via proton symport (r_4477)
   H+ [extracellular space] + lipoamide [extracellular space] -> H+ [cytosol] + lipoamide [cytosol]

4628. Lipoamide transport via proton symport (reversible) (r_4477_REV)
   H+ [cytosol] + lipoamide [cytosol] -> H+ [extracellular space] + lipoamide [extracellular space]

4629. L-methionine S-oxide transport via diffusion (extracellular) (r_4478)
   L-Methionine S-oxide [extracellular space] -> L-Methionine S-oxide [cytosol]

4630. L-methionine S-oxide transport via diffusion (extracellular) (reversible) (r_4478_REV)
   L-Methionine S-oxide [cytosol] -> L-Methionine S-oxide [extracellular space]

4631. Cysteamine transport via proton antiport (r_4480)
   H+ [extracellular space] + cysteamine [extracellular space] -> H+ [cytosol] + cysteamine [cytosol]

4632. Cysteamine transport via proton antiport (reversible) (r_4480_REV)
   H+ [cytosol] + cysteamine [cytosol] -> H+ [extracellular space] + cysteamine [extracellular space]

4633. Acetoacetate transport via diffusion (r_4493)
   acetoacetate [extracellular space] -> acetoacetate [cytosol]

4634. Acetoacetate transport via diffusion (reversible) (r_4493_REV)
   acetoacetate [cytosol] -> acetoacetate [extracellular space]

4635. itaconate-CoA ligase (ADP-forming) (No1) (r_0668No1)
   ATP [mitochondrion] + coenzyme A [mitochondrion] + itaconate [mitochondrion] + 4.72411e-06 prot_P53312 [cytosol] + 4.72411e-06 prot_P53598 [cytosol] -> ADP [mitochondrion] + itaconyl-CoA [mitochondrion] + phosphate [mitochondrion]
   Genes: LSC2 and LSC1

4636. itaconate-CoA ligase (ADP-forming) (reversible) (No1) (r_0668_REVNo1)
   ADP [mitochondrion] + itaconyl-CoA [mitochondrion] + phosphate [mitochondrion] + 1.26263e-05 prot_P53312 [cytosol] + 1.26263e-05 prot_P53598 [cytosol] -> ATP [mitochondrion] + coenzyme A [mitochondrion] + itaconate [mitochondrion]
   Genes: LSC2 and LSC1

4637. leukotriene A4 hydrolase (No1) (r_0704No1)
   H2O [nucleus] + leukotriene A4 [nucleus] + 1.38198e-05 prot_Q10740 [cytosol] -> (5S,6S)-di-HETE [nucleus]
   Genes: LAP2

4638. leukotriene A4 hydrolase (reversible) (No1) (r_0704_REVNo1)
   (5S,6S)-di-HETE [nucleus] + 5.34188e-05 prot_Q10740 [cytosol] -> H2O [nucleus] + leukotriene A4 [nucleus]
   Genes: LAP2

4639. leukotriene A4 hydrolase (No1) (r_0706No1)
   H2O [nucleus] + leukotriene A4 [nucleus] + 1.38198e-05 prot_Q10740 [cytosol] -> Delta(6)-trans,Delta(8)-cis-leukotriene B4 [nucleus]
   Genes: LAP2

4640. leukotriene A4 hydrolase (reversible) (No1) (r_0706_REVNo1)
   Delta(6)-trans,Delta(8)-cis-leukotriene B4 [nucleus] + 5.34188e-05 prot_Q10740 [cytosol] -> H2O [nucleus] + leukotriene A4 [nucleus]
   Genes: LAP2

4641. leukotriene A4 hydrolase (No1) (r_0708No1)
   H2O [nucleus] + leukotriene A4 [nucleus] + 1.38198e-05 prot_Q10740 [cytosol] -> leukotriene B4 [nucleus]
   Genes: LAP2

4642. leukotriene A4 hydrolase (reversible) (No1) (r_0708_REVNo1)
   leukotriene B4 [nucleus] + 5.34188e-05 prot_Q10740 [cytosol] -> H2O [nucleus] + leukotriene A4 [nucleus]
   Genes: LAP2

4643. Probable diacetyl reductase [(R)-acetoin forming] 2 (EC 1.1.1.303) (No1) (r_4154No1)
   NAD [nucleus] + (R)-acetoin [nucleus] + 1.85185e-06 prot_P39713 [cytosol] -> H+ [cytosol] + diacetyl [nucleus] + NADH [nucleus]
   Genes: BDH2

4644. Probable diacetyl reductase [(R)-acetoin forming] 2 (EC 1.1.1.303) (reversible) (No1) (r_4154_REVNo1)
   H+ [cytosol] + diacetyl [nucleus] + NADH [nucleus] + 1.53468e-05 prot_P39713 [cytosol] -> NAD [nucleus] + (R)-acetoin [nucleus]
   Genes: BDH2

4645. oxalate:CoA ligase (AMP-forming) (No1) (r_4164No1)
   ATP [compartment p] + coenzyme A [compartment p] + Oxalate [compartment p] + 4.62963e-06 prot_P38137 [cytosol] -> AMP [compartment p] + diphosphate [compartment p] + Oxalyl-CoA [compartment p]
   Genes: PCS60

4646. oxalate:CoA ligase (AMP-forming) (reversible) (No1) (r_4164_REVNo1)
   AMP [compartment p] + diphosphate [compartment p] + Oxalyl-CoA [compartment p] + 3.51617e-06 prot_P38137 [cytosol] -> ATP [compartment p] + coenzyme A [compartment p] + Oxalate [compartment p]
   Genes: PCS60

4647. Manganese-transporting ATPase 1 (EC 3.6.3.-) (No1) (r_4181No1)
   ATP [cytosol] + H2O [cytosol] + Mn(2+) [cytosol] + 1.11111e-05 prot_P39986 [cytosol] -> ADP [cytosol] + H+ [cytosol] + phosphate [cytosol] + Mn(2+) [er]
   Genes: SPF1

4648. Manganese-transporting ATPase 1 (EC 3.6.3.-) (reversible) (No1) (r_4181_REVNo1)
   ADP [cytosol] + H+ [cytosol] + phosphate [cytosol] + Mn(2+) [er] + 1.38889e-05 prot_P39986 [cytosol] -> ATP [cytosol] + H2O [cytosol] + Mn(2+) [cytosol]
   Genes: SPF1

4649. 4a-hydroxytetrahydrobiopterin hydro-lyase (No1) (r_4189No1)
   4a-Hydroxytetrahydrobiopterin [mitochondrion] + 1.15741e-05 prot_P38744 [cytosol] -> H2O [mitochondrion] + Dihydrobiopterin [mitochondrion]
   Genes: MCO14

4650. 4a-hydroxytetrahydrobiopterin hydro-lyase (reversible) (No1) (r_4189_REVNo1)
   H2O [mitochondrion] + Dihydrobiopterin [mitochondrion] + 1.15741e-05 prot_P38744 [cytosol] -> 4a-Hydroxytetrahydrobiopterin [mitochondrion]
   Genes: MCO14

4651. Glutathione S-transferase 1 (EC 2.5.1.18) (GST-I) (No1) (r_4199No1)
   RX [er] + glutathione [er] + 2.51838e-05 prot_P40582 [cytosol] -> HX [er] + R-S-glutathione [er]
   Genes: GTT1

4652. Glutathione S-transferase 1 (EC 2.5.1.18) (GST-I) (reversible) (No1) (r_4199_REVNo1)
   HX [er] + R-S-glutathione [er] + 7.27548e-06 prot_P40582 [cytosol] -> RX [er] + glutathione [er]
   Genes: GTT1

4653. Glutathione S-transferase omega-like 2 (EC 2.5.1.18) (Extracellular mutant protein 4) (Glutathione-dependent dehydroascorbate reductase) (EC 1.8.5.1) (No1) (r_4207No1)
   RX [compartment p] + glutathione [compartment p] + 2.78251e-09 prot_P48239 [cytosol] -> HX [compartment p] + R-S-glutathione [compartment p]
   Genes: GTO1

4654. Glutathione S-transferase omega-like 2 (EC 2.5.1.18) (Extracellular mutant protein 4) (Glutathione-dependent dehydroascorbate reductase) (EC 1.8.5.1) (reversible) (No1) (r_4207_REVNo1)
   HX [compartment p] + R-S-glutathione [compartment p] + 2.78251e-09 prot_P48239 [cytosol] -> RX [compartment p] + glutathione [compartment p]
   Genes: GTO1

4655. Glutathione S-transferase omega-like 2 (EC 2.5.1.18) (Extracellular mutant protein 4) (Glutathione-dependent dehydroascorbate reductase) (EC 1.8.5.1) (No1) (r_4209No1)
   2 glutathione [compartment p] + dehydroascorbate [compartment p] + 5.56502e-09 prot_P48239 [cytosol] -> glutathione disulfide [compartment p] + ascorbate [compartment p]
   Genes: GTO1

4656. Glutathione S-transferase omega-like 2 (EC 2.5.1.18) (Extracellular mutant protein 4) (Glutathione-dependent dehydroascorbate reductase) (EC 1.8.5.1) (reversible) (No1) (r_4209_REVNo1)
   glutathione disulfide [compartment p] + ascorbate [compartment p] + 2.78251e-09 prot_P48239 [cytosol] -> 2 glutathione [compartment p] + dehydroascorbate [compartment p]
   Genes: GTO1

4657. 3-Hydroxy-2-methylpropanoyl-CoA hydrolase (No1) (r_4223No1)
   H2O [mitochondrion] + 3-hydroxy-2-methylpropanoyl-CoA [mitochondrion] + 1.04428e-06 prot_P28817 [cytosol] -> coenzyme A [mitochondrion] + H+ [mitochondrion] + 3-hydroxy-2-methylpropanoate [mitochondrion]
   Genes: EHD3

4658. 3-Hydroxy-2-methylpropanoyl-CoA hydrolase (reversible) (No1) (r_4223_REVNo1)
   coenzyme A [mitochondrion] + H+ [mitochondrion] + 3-hydroxy-2-methylpropanoate [mitochondrion] + 1.04428e-06 prot_P28817 [cytosol] -> H2O [mitochondrion] + 3-hydroxy-2-methylpropanoyl-CoA [mitochondrion]
   Genes: EHD3

4659. 8-oxo-dGTP diphosphohydrolase (No1) (r_4279No1)
   H+ [compartment p] + H2O [compartment p] + 8-oxo-dGTP [compartment p] + 0.000108932 prot_Q12524 [cytosol] -> diphosphate [compartment p] + 8-oxo-dGMP [compartment p]
   Genes: PCD1

4660. 8-oxo-dGTP diphosphohydrolase (reversible) (No1) (r_4279_REVNo1)
   diphosphate [compartment p] + 8-oxo-dGMP [compartment p] + 0.000108932 prot_Q12524 [cytosol] -> H+ [compartment p] + H2O [compartment p] + 8-oxo-dGTP [compartment p]
   Genes: PCD1